One subsystem of Lactobacillus nasuensis JCM 17158 (Tjmoutinho/Lactobacillus), a genome-scale metabolic model of Lacticaseibacillus nasuensis JCM 17158: 9 reactions and 12 genes.
The model file names no subsystems; reactions are grouped by the subsystem or pathway that their identifiers have in BiGG, VMH, KEGG or MetaCyc, so a group may be only a fragment of its pathway.

1. ATP:(R)-mevalonate 5-phosphotransferase, EC 2.7.1.36
   ATP + Mevalonic acid <-> ADP + H+ + 5-phosphomevalonate  (cytosol)
   Genes: 1291734_._3_._peg_._3079 or 1291734_._3_._peg_._788

2. ATP:(R)-5-phosphomevalonate phosphotransferase, EC 2.7.4.2
   ATP + H+ + 5-phosphomevalonate <-> ADP + 5-diphosphomevalonate  (cytosol)
   Genes: 1291734_._3_._peg_._1856

3. ATP:(R)-5-diphosphomevalonate carboxy-lyase (adding ATP; isopentenyl-diphosphate-forming), EC 4.1.1.33
   ATP + 5-diphosphomevalonate -> ADP + Phosphate + CO2 + Isopentenyldiphosphate  (cytosol)
   Genes: 1291734_._3_._peg_._3100

4. trans,trans-Farnesyl-diphosphate:isopentenyl-diphosphate farnesyltranstransferase, EC 2.5.1.29
   Isopentenyldiphosphate + Farnesyldiphosphate -> PPi + H+ + Geranylgeranyl diphosphate  (cytosol)
   Genes: (1291734_._3_._peg_._191 or 1291734_._3_._peg_._587) or 1291734_._3_._peg_._192

5. Isopentenyl-diphosphate delta3-delta2-isomerase, EC 5.3.3.2
   Isopentenyldiphosphate <-> DMAPP  (cytosol)
   Genes: 1291734_._3_._peg_._3099

6. Dimethylallyl-diphosphate:isopentenyl-diphosphate, EC 2.5.1.1
   Isopentenyldiphosphate + DMAPP -> PPi + H+ + Geranyldiphosphate  (cytosol)
   Genes: 1291734_._3_._peg_._3380

7. Geranyl-diphosphate:isopentenyl-diphosphate geranyltrans-transferase, EC 2.5.1.10
   Isopentenyldiphosphate + Geranyldiphosphate -> PPi + H+ + Farnesyldiphosphate  (cytosol)
   Genes: 1291734_._3_._peg_._3380 or 1291734_._3_._peg_._3380

8. Undecaprenyl diphosphate synthase, EC 2.5.1.31
   8 Isopentenyldiphosphate + Farnesyldiphosphate <-> 8 PPi + 8 H+ + Bactoprenyl diphosphate  (cytosol)
   Genes: 1291734_._3_._peg_._2389 or 1291734_._3_._peg_._2390

9. (R)-Mevalonate:NAD+ oxidoreductase (CoA-acetylating), EC 1.1.1.88
   2 NAD + CoA + Mevalonic acid <-> 2 NADH + 2 H+ + HMG-CoA  (cytosol)
   Genes: 1291734_._3_._peg_._2447

Subsystem: Terpenoid backbone biosynthesis